ARGDEGRAD-PWY2 in Blautia producta
Subsystem of YL58 (AGStecher/OMM12-Resource), a genome-scale metabolic model of Blautia producta. It holds 3 reactions and 2 genes.

1. ATP:carbamate phosphotransferase, EC 2.7.2.2
   CO2 + NH3 + ATP ⇌ 2 H+ + ADP + Carbamoylphosphate  (cytosol)
   Genes: QQQ92292_1 or QQQ94089_1

2. ATP:carbamate phosphotransferase, EC 2.7.2.2
   ATP + Carbamate ⇌ ADP + Carbamoylphosphate  (cytosol)
   Genes: QQQ92292_1 or QQQ94089_1

3. Carbamoyl-phosphate:L-ornithine carbamoyltransferase, EC 2.1.3.3
   Carbamoylphosphate + Ornithine → Phosphate + H+ + Citrulline  (cytosol)

Genes: QQQ92292_1, QQQ94089_1